Organism: Saccharomyces cerevisiae S288C
Source: YMDB

Reactions of these enzymes among the pathway's metabolites:
1. PA(10:0/16:0) + Hydrogen Ion + Cytidine triphosphate => Pyrophosphate + CDP-DG(10:0/16:0); enzyme: Phosphatidate cytidylyltransferase (CDS1), Phosphatidate cytidylyltransferase, mitochondrial (TAM41)
2. CDP-DG(10:0/16:0) + Glycerol 3-phosphate => PGP(16:0/16:0) + Hydrogen Ion + Cytidine monophosphate; enzyme: CDP-diacylglycerol--glycerol-3-phosphate 3-phosphatidyltransferase (PGS1)
3. PGP(16:0/16:0) + water => phosphate + PG(16:0/16:0); enzyme: Phosphatidylglycerophosphatase GEP4, mitochondrial (GEP4)
4. PG(16:0/16:0) + CDP-DG(18:1(9Z)/24:1(11Z)) => Cytidine monophosphate + Hydrogen Ion + CL(10:0/16:0/18:1(9Z)/24:1(11Z)); enzyme: Cardiolipin synthase (CRD1)
5. CL(10:0/16:0/18:1(9Z)/24:1(11Z)) => 1-MLCL(0:0/10:0/16:0/18:1(9Z)); enzyme: Cld1p (N1P9W4)
6. 2-MLCL(10:0/16:0/18:1(9Z)/0:0) => CL(10:0/16:0/18:1(9Z)/24:1(11Z)); enzyme: Taz1p (N1NWI7)

Proteins:
Probable 1-acyl-sn-glycerol-3-phosphate acyltransferase (SLC1, YDL052C, P33333); Glycerol-3-phosphate O-acyltransferase 1 (GPT1, YBL011W, P32784); Glycerol-3-phosphate O-acyltransferase 2 (GPT2, YKR067W, P36148); Lysophospholipid acyltransferase (ALE1, YOR175C, Q08548); CDP-diacylglycerol--glycerol-3-phosphate 3-phosphatidyltransferase (PGS1, YCL004W, P25578); Phosphatidate cytidylyltransferase (CDS1, YBR029C, P38221); Cardiolipin synthase (CRD1, YDL142C, Q07560); Lipase 5 (TGL5, YOR081C, Q12043); Lipase 4 (TGL4, YKR089C, P36165); Phosphatidylglycerophosphatase GEP4, mitochondrial (GEP4, YHR100C, P38812); Taz1p (N1NWI7); Cld1p (N1P9W4); Mitochondrial distribution and morphology protein 35 (MDM35, YKL053C-A, O60200); Mitochondrial distribution and morphology protein 10 (MDM10, YAL010C, P18409); Maintenance of mitochondrial morphology protein 1 (MMM1, YLL006W, P41800); Mitochondrial distribution and morphology protein 34 (MDM34, YGL219C, P53083); Phosphatidate cytidylyltransferase, mitochondrial (TAM41, YGR046W, P53230); Protein UPS1, mitochondrial (UPS1, YLR193C, Q05776); Lysophosphatidic acid:oleoyl-CoA acyltransferase 1 (LOA1, YPR139C, Q06508); Mitochondrial distribution and morphology protein 12 (MDM12, YOL009C, Q92328)

Metabolites:
Coenzyme A; Glycerol 3-phosphate; Pyrophosphate; LPA(16:0/0:0); Cytidine triphosphate; Palmityl-CoA; Dihydroxyacetone phosphate; Cytidine monophosphate; NADPH; NADP; hexadec-2-enoyl-CoA; palmitoyl-CoA; hydron; water; phosphate; PA(16:0/16:1(9Z)); CL(10:0/16:0/18:1(9Z)/24:1(11Z)); 1-MLCL(0:0/10:0/16:0/18:1(9Z)); 2-MLCL(10:0/16:0/18:1(9Z)/0:0); CDP-DG(10:0/16:0); CDP-DG(18:1(9Z)/24:1(11Z)); PA(10:0/16:0); PGP(16:0/16:0); PG(16:0/16:0); Glycerone phosphate

Pathway: Cardiolipin Biosynthesis CL(10:0/16:0/18:1(9Z)/24:1(11Z)) (PW005265)